GCA_000011065.1 (dienerlab/2026_strain_course): mycobactin biosynthesis
Organism: an organism or community that the file does not name
5 reactions and 4 genes.

reaction | equation | compartment | EC | gene rule | PMID
Malonyl-CoA:[acyl-carrier-protein] S-malonyltransferase | Malonyl-CoA + ACP -> CoA + Malonyl-acyl-carrierprotein- | cytosol | 2.3.1.85, 2.3.1.86 | AE015928_1_2842 or AE015928_1_3641 or AE015928_1_3855 or AE015928_1_810 | -
myristate-[acyl-carrier-protein] ligase | ATP + ACP + Myristic acid -> H+ + AMP + PPi + Myristoyl-ACP | cytosol | 6.2.1.20 | AE015928_1_3641 | -
laurate-[acyl-carrier-protein] ligase | ATP + ACP + ddca -> H+ + AMP + PPi + Dodecanoyl-ACP | cytosol | 6.2.1.20 | AE015928_1_3641 | -
acyl-[acyl-carrier-protein] synthetase  (n-C10:0) | ATP + ACP + Decanoate -> H+ + AMP + PPi + Decanoyl-ACP | cytosol | 6.2.1.20 | AE015928_1_3641 | -
acyl-[acyl-carrier-protein] synthetase  (n-C8:0) | ATP + ACP + octanoate -> H+ + AMP + PPi + Octanoyl-ACP | cytosol | 6.2.1.20 | AE015928_1_3641 | -

Genes: AE015928_1_2842, AE015928_1_3641, AE015928_1_3855, AE015928_1_810